bin15.mdl (vicru93/Community-scale-metabolic-modelling-in-AD): Methane metabolism
Organism: an organism or community that the file does not name
3 reactions and 5 genes.
The model file names no subsystems; reactions are grouped by the subsystem or pathway that their identifiers have in BiGG, VMH, KEGG or MetaCyc, so a group may be only a fragment of its pathway.

1. D-Fructose-1,6-bisphosphate 1-phosphohydrolase, EC 3.1.3.11
   H2O + D-fructose-1,6-bisphosphate -> Phosphate + D-fructose-6-phosphate  (cytosol)
   Genes: (bin15_SPAdes_re-assembly_contigs.fa_assembly.RAST.CDS.2068_mRNA and bin15_SPAdes_re-assembly_contigs.fa_assembly.RAST.CDS.2068) or bin15_SPAdes_re-assembly_contigs.fa_assembly.RAST.CDS.1416

2. D-fructose-1,6-bisphosphate D-glyceraldehyde-3-phosphate-lyase (glycerone-phosphate-forming), EC 4.1.2.13
   D-fructose-1,6-bisphosphate <-> Glycerone-phosphate + Glyceraldehyde3-phosphate  (cytosol)
   Genes: bin15_SPAdes_re-assembly_contigs.fa_assembly.RAST.CDS.192_mRNA and bin15_SPAdes_re-assembly_contigs.fa_assembly.RAST.CDS.192

3. S-(hydroxymethyl)glutathione synthase, EC 4.4.1.22
   GSH + Formaldehyde <-> S-(Hydroxymethyl)glutathione  (cytosol)